2702.174 (emmamglass/bacterialvaginosis_interactions): Pyrimidine metabolism
Organism: Gardnerella vaginalis
28 reactions and 33 genes.
The model file names no subsystems; reactions are grouped by the subsystem or pathway that their identifiers have in BiGG, VMH, KEGG or MetaCyc, so a group may be only a fragment of its pathway.
The model names genes by KEGG entries, such as gva:HMPREF0424_0921. These are probably homologs, not this organism's own genes.

- Orotidylic acid + PPi + H+ <-> Orotate + PRPP in the cytosol. OPRT (EC 2.4.2.10), encoded by gva:HMPREF0424_0921 or bla:BLA_0674.
- Uracil + PRPP -> PPi + H+ + UMP in the cytosol. UMP diphosphorylase (EC 2.4.2.9), encoded by gva:HMPREF0424_0079.
- ATP + H+ + UMP <-> UDP + ADP in the cytosol. Ump Kinase (EC 2.7.4.14, 2.7.4.22, 2.7.4.4), encoded by gva:HMPREF0424_0807 or ske:Sked_19860.
- Uridine + dUTP <-> H+ + UMP + dUDP in the cytosol. dUTP:uridine 5'-phosphotransferase (EC 2.7.1.48), no gene assigned.
- ATP + H+ + dUMP <-> dUDP + ADP in the cytosol. ATP:dUMP phosphotransferase (EC 2.7.4.4, 2.7.4.9), encoded by gva:HMPREF0424_1272.
- UDP + trdrd <-> H2O + dUDP + trdox in the cytosol. 2'-Deoxyuridine 5'-diphosphate:oxidized-thioredoxin (EC 1.17.4.1), encoded by kcr:Kcr_0134 or gva:HMPREF0424_0176 or jpo:G7058_09485 or gva:HMPREF0424_0177.
- trdox + NADPH + H+ <-> trdrd + NADP in the cytosol. Thioredoxin Reductase (Nadph) (EC 1.6.4.5, 1.8.1.9), encoded by ffa:FFWV33_10370 or myv:G155_14230 or gva:HMPREF0424_0054 or sfu:Sfum_3874.
- CDP + trdrd <-> H2O + dCDP + trdox in the cytosol. 2'-Deoxycytidine diphosphate:oxidized-thioredoxin 2'-oxidoreductase (EC 1.17.4.1), encoded by kcr:Kcr_0134 or gva:HMPREF0424_0176 or jpo:G7058_09485 or gva:HMPREF0424_0177.
- dCMP + ATP + H+ <-> dCDP + ADP in the cytosol. Cytidylate Kinase (EC 2.7.4.14, 2.7.4.25), encoded by ske:Sked_19860.
- S-Dihydroorotate + Chinone <-> Quinol + Orotate in the cytosol. (S)-dihydroorotate:quinone oxidoreductase (EC 1.3.5.2), encoded by gva:HMPREF0424_0305.
- NAD + S-Dihydroorotate <-> NADH + H+ + Orotate in the cytosol. (S)-Dihydroorotate:Nad+ Oxidoreductase (EC 1.3.1.14, 1.3.3.2), encoded by gva:HMPREF0424_0923.
- UppppU + H2O -> UTP + H+ + UMP in the cytosol. P1,P4-Bis(5'-Uridyl)-Tetraphosphate Uridylohydrolase (EC 3.6.1.17), encoded by pas:Pars_2202.
- H2O + ATP + L-Glutamine + UTP -> ADP + Phosphate + L-Glutamate + CTP + 2 H+ in the cytosol. CTP synthase (EC 6.3.4.2), encoded by gva:HMPREF0424_0382.
- H2O + CTP + H+ <-> NH3 + UTP in the cytosol. CTP aminohydrolase (EC 3.5.4.13), encoded by gva:HMPREF0424_1348.
- ATP + NH3 + UTP -> ADP + Phosphate + CTP + 2 H+ in the cytosol. Utp:Ammonia Ligase (Adp-Forming) (EC 6.3.4.2), encoded by gva:HMPREF0424_0382.
- H2O + CMP <-> Cytosine + alpha-D-Ribose 5-phosphate in the cytosol. Cytidine-5'-Monophosphate Phosphoribohydrolase (EC 3.2.2.10), encoded by xpo:XPG1_2741.
- H+ + Orotidylic acid -> CO2 + UMP in the cytosol. ODCase (EC 4.1.1.23), encoded by gva:HMPREF0424_0916 or gva:HMPREF0424_0925.
- H2O + 2 ATP + L-Glutamine + H2CO3 -> 2 ADP + Phosphate + L-Glutamate + 2 H+ + Carbamoylphosphate in the cytosol. CARBPSYN-RXN (EC 6.3.5.5), encoded by gva:HMPREF0424_0918 or haxi:HAALTHF_04080n or gva:HMPREF0424_0917.
- Carbamoylphosphate + L-Aspartate -> N-Carbamoyl-L-aspartate + Phosphate + H+ in the cytosol. ASPCARBTRANS-RXN (EC 2.1.3.2), encoded by gva:HMPREF0424_0927.
- H+ + N-Carbamoyl-L-aspartate <-> H2O + S-Dihydroorotate in the cytosol. Dihydroorotase (EC 3.5.2.3), encoded by gva:HMPREF0424_0926.
- Pseudouridine + ATP <-> Pseudouridine 5'-phosphate + ADP + H+ in the cytosol. ATP:pseudouridine 5'-phosphotransferase (EC 2.7.1.83), encoded by gva:HMPREF0424_0317.
- ATP + CMP + H+ <-> CDP + ADP in the cytosol. Cytidylate Kinase (EC 2.7.4.14, 2.7.4.25), encoded by ske:Sked_19860.
- Deoxyuridine + Phosphate <-> deoxyribose-1-phosphate + Uracil in the cytosol. deoxyuridine:orthophosphate 2-deoxy-D-ribosyltransferase (EC 2.4.2.1, 2.4.2.23, 2.4.2.3), encoded by atm:ANT_25940.
- Uridine + Phosphate <-> Uracil + Ribose 1-phosphate in the cytosol. Uridine:Phosphate Alpha-D-Ribosyltransferase (EC 2.4.2.2, 2.4.2.3), encoded by atm:ANT_25940.
- dCTP + H2O + H+ <-> NH3 + dUTP in the cytosol. Dctp Deaminase (EC 3.5.4.13), encoded by gva:HMPREF0424_1348.
- dUTP + H2O -> dUMP + PPi + 2 H+ in the cytosol. Dutp Pyrophosphatase (EC 3.6.1.19, 3.6.1.23), encoded by gva:HMPREF0424_0703 or cst:CLOST_0588 or gva:HMPREF0424_0340.
- 5-10-Methylenetetrahydrofolate + dUMP -> dTMP + Dihydrofolate in the cytosol. 5,10-Methylenetetrahydrofolate:dUMP C-methyltransferase (EC 2.1.1.45), encoded by gva:HMPREF0424_0404.
- dTMP + ATP + H+ <-> dTDP + ADP in the cytosol. Thymidylate Kinase (EC 2.7.4.12, 2.7.4.13, 2.7.4.9), encoded by gva:HMPREF0424_1272.

Genes: gva:HMPREF0424_0921, bla:BLA_0674, ffa:FFWV33_10370, myv:G155_14230, gva:HMPREF0424_0054, sfu:Sfum_3874, gva:HMPREF0424_0703, cst:CLOST_0588, gva:HMPREF0424_0340, gva:HMPREF0424_0927, gva:HMPREF0424_0807, ske:Sked_19860, gva:HMPREF0424_0305, gva:HMPREF0424_0079, pas:Pars_2202, gva:HMPREF0424_0923, xpo:XPG1_2741, gva:HMPREF0424_0916, gva:HMPREF0424_0925, gva:HMPREF0424_1272, gva:HMPREF0424_0918, haxi:HAALTHF_04080n, gva:HMPREF0424_0917, gva:HMPREF0424_0404, gva:HMPREF0424_0317, gva:HMPREF0424_0382, kcr:Kcr_0134, gva:HMPREF0424_0176, jpo:G7058_09485, gva:HMPREF0424_0177, atm:ANT_25940, gva:HMPREF0424_0926, gva:HMPREF0424_1348